Galactose metabolism in Pseudomonas putida KT2440
Subsystem of RA5 (SystemsBioinformatics/pub-data), a genome-scale metabolic model of Pseudomonas putida KT2440. It holds 3 reactions and 8 genes.

1. UDP-glucose 4-epimerase; (R00291), EC 5.1.3.2
   UDP-glucose <=> UDP-alpha-D-galactose  (system)
   Genes: PP_1803 or PP_0918 or PP_1785 or PP_3129 or PP_0501 or PP_1805

2. ATP:D-tagatose-6-phosphate 1-phosphotransferase (R03236), EC 2.7.1.11, 2.7.1.56, 2.7.1.144
   ATP + D-Tagatose 6-phosphate <=> ADP + D-Tagatose 1,6-bisphosphate  (system)
   Genes: PP_0794

3. D-tagatose 1,6-bisphosphate D-glyceraldehyde-3-phosphate-lyase (glycerone-phosphate-forming) (R01069), EC 4.1.2.40
   D-Tagatose 1,6-bisphosphate <=> Glycerone phosphate + D-Glyceraldehyde 3-phosphate  (system)
   Genes: PP_4960

Genes: PP_1803, PP_0918, PP_1785, PP_3129, PP_0501, PP_1805, PP_4960, PP_0794